AGORA2 Salmonella enterica subsp enterica serovar Schwarzengrund str CVM19633: Xenobiotics metabolism
Organism: Salmonella enterica subsp enterica serovar Schwarzengrund str CVM19633
43 reactions and 40 genes.

reaction | equation | compartment | EC | gene rule | PMID
APOR: alcophosphamide:NAD+ oxidoreductase | Aldophosphamide + proton + Nicotinamide adenine dinucleotide - reduced <-> Alcophosphamide + Nicotinamide adenine dinucleotide | cytosol | - | SESB_RS04860 or SESB_RS03245 or SESB_RS14105 or WP_000864927.1 or SESB_RS00365 or WP_000152563.1 | -
CBZALDDH: 2-carboxybenzaldehyde dehydrogenase | Water + Nicotinamide adenine dinucleotide + o-Formylbenzoic acid <-> 2 proton + Nicotinamide adenine dinucleotide - reduced + Phthalate | cytosol | - | WP_001289141.1 or WP_000799940.1 or SESB_RS02550 | -
HOHDNTH: 2-Hydroxy-6-oxo-6-(2-carboxyphenyl)-hexa-2,4-dienoate hydrolase | 2-Hydroxy-6-oxo-6-(2-carboxyphenyl)-hexa-2,4-dienoate + Water <-> proton + 2-Oxopent-4-enoate + Phthalate | cytosol | - | SESB_RS18380 | -
HOAPHDBH: 2-Hydroxy-6-oxo-(2-aminophenyl)-hexa-2,4-dienoate benzoylhydrolase | 2-Hydroxy-6-oxo-(2-aminophenyl)-hexa-2,4-dienoate + Water <-> anthranilate + proton + 2-Oxopent-4-enoate | cytosol | - | SESB_RS18380 | -
HOODAH: 2-Hydroxy-6-oxo-octa-2,4-dienoate acylhydrolase | 2-Hydroxy-6-oxo-octa-2,4-dienoate + Water <-> proton + 2-Oxopent-4-enoate + Propionate | cytosol | - | SESB_RS18380 | -
CHAOR: Cyclohexylamine:oxygen oxidoreductase (deaminating) | Cyclohexylamine + Water + O2 -> Cyclohexanone + Hydrogen peroxide + Ammonium | cytosol | - | WP_000989187.1 or SESB_RS16460 | -
CHDAH: cyclohexane-1,2-dione acylhydrolase (decyclizing) | 6-Oxohexanoate + proton <-> Cyclohexan-1,2-dione + Water | cytosol | - | SESB_RS07770 | -
CLCMBCT: cis-2-Chloro-4-carboxymethylenebut-2-en-1,4-olide cis-trans-isomerase | cis-2-Chlorodienelactone <-> trans-2-Chlorodienelactone | cytosol | - | SESB_RS07765 or WP_000781190.1 | -
CLPOR: cis-3-Chloro-2-propene-1-ol:NAD+ oxidoreductase | cis-3-Chloro-2-propene-1-ol + Nicotinamide adenine dinucleotide <-> cis-3-Chloroallyl aldehyde + proton + Nicotinamide adenine dinucleotide - reduced | cytosol | - | SESB_RS14105 or SESB_RS04860 or SESB_RS03245 or WP_000152563.1 or SESB_RS00365 or WP_000864927.1 | -
CSPRNAH: Cephalosporin-C acetylhdrolase | Cephalosporin C + Water <-> Acetate + Deacetylcephalosporin C + proton | cytosol | - | WP_000213959.1 | -
DCAMT: Malonyl-CoA:3,4-dichloroaniline N-malonyltransferase | 3,4-Dichloroaniline + Malonyl-CoA <-> N-(3,4-Dichlorophenyl)-malonamate + Coenzyme A | cytosol | - | WP_000200329.1 or SESB_RS04940 | -
DCMTHCL: Dichloromethane chloride-lyase (chloride-hydrolysing) | Dichloromethane + Water <-> 2 Hydrochloric Acid + formaldehyde | cytosol | - | WP_000281719.1 or SESB_RS15690 or SESB_RS16755 | -
FALDOR: formaldehyde:NAD+ oxidoreductase (mycothiol-formylating) | formaldehyde + Mycothiol + Nicotinamide adenine dinucleotide <-> proton + Nicotinamide adenine dinucleotide - reduced + S-Formylmycothiol | cytosol | - | WP_001289141.1 or WP_000799940.1 or SESB_RS02550 | -
DHFUAH: 5,6-dihydro-5-fluorouracil amidohydrolase | 5,6-Dihydro-5-fluorouracil + Water <-> alpha-Fluoro-beta-ureidopropionic acid + proton | cytosol | - | SESB_RS15940 | -
DOFCAH: 5-deoxy-5-fluorocytidine aminohydrolase | 5-Deoxy-5-fluorocytidine + Water + proton <-> 5-Deoxy-5-fluorouridine + Ammonium | cytosol | - | SESB_RS19595 | -
FDOUPT: ATP:5-fluorodeoxyuridine 5-phosphotransferase | 5-Fluorodeoxyuridine + ATP <-> 5-Fluorodeoxyuridine monophosphate + ADP | cytosol | - | WP_001173663.1 | -
FLAALDAT: fluoroacetaldehyde:L-threonine aldehydetransferase | Fluoroacetaldehyde + L-threonine <-> 4-Fluoro-L-threonine + Acetaldehyde | cytosol | - | WP_000588963.1 | -
FUDNPT: ATP:5-fluorouridine 5-phosphotransferase | 5-Fluorouridine + ATP <-> 5-Fluorouridine monophosphate + ADP | cytosol | - | SESB_RS06370 or WP_000806777.1 | -
FUMNPRT: 5-fluorouridine monophosphate:diphosphate phospho-alpha-D-ribosyl-transferase | 5-Fluorouracil + proton + 5-Phospho-alpha-D-ribose 1-diphosphate <-> 5-Fluorouridine monophosphate + Diphosphate | cytosol | - | SESB_RS12265 or WP_000334205.1 | -
GEMPPT: ATP:guanidinoethyyl-methyl-phosphate phosphotransferase | ATP + Guanidinoethyl methyl phosphate <-> ADP + proton + N-Phosphoguanidinoethyl methyl phosphate | cytosol | - | SESB_RS15815 or WP_000529555.1 | -
HMR_7038: Trichloroethanol:NAD+ Oxidoreductase | Chloral Hydrate + proton + Nicotinamide adenine dinucleotide - reduced -> Trichloroethanol + Water + Nicotinamide adenine dinucleotide | cytosol | 1.1.1.1 | SESB_RS14105 or SESB_RS04860 or SESB_RS03245 or WP_000152563.1 or WP_000864927.1 or SESB_RS00365 | -
HMSALDOR: 4-Hydroxymethylsalicylaldehyde: NAD+ Oxidoreductase | 2-Hydroxy-4-hydroxymethyl-benzaldehyde + Water + Nicotinamide adenine dinucleotide <-> 4-Hydroxymethylsalicylate + 2 proton + Nicotinamide adenine dinucleotide - reduced | cytosol | - | WP_000799940.1 or WP_001289141.1 or SESB_RS02550 | -
HNALDOR: 1-Hydroxy-2-naphthaldehyde: NAD+ Oxidoreductase | 1-Hydroxy-2-naphthaldehyde + Water + Nicotinamide adenine dinucleotide <-> 1-Hydroxy-2-naphthoate + 2 proton + Nicotinamide adenine dinucleotide - reduced | cytosol | - | WP_000799940.1 or SESB_RS02550 or WP_001289141.1 | -
HOCHCCOAH: 2-hydroxy-6-oxocyclohexane-1-carbonyl-CoA hydrolase (decyclizing) | 6-Oxo-2-hydroxycyclohexane-1-carboxyl-CoA + Water <-> 3-Hydroxypimelyl-CoA + proton | cytosol | - | WP_000425498.1 or SESB_RS07855 | -
OCHCCOAH: 6-oxocyclohex-1-ene-1-carbonyl-CoA hydrolase (decyclizing) | 6-Ketoxycyclohex-1-ene-1-carboxyl-CoA + 2 Water <-> 3-Hydroxypimelyl-CoA + proton | cytosol | - | SESB_RS18380 | -
HPTHOOR: 4-hydroxy-5-phenyltetrahydro-1,3-oxazin-2-one:NAD+ oxidoreductase | 4-Hydroxy-5-phenyltetrahydro-1,3-oxazin-2-one + Nicotinamide adenine dinucleotide <-> 5-Phenyl-1,3-oxazinane-2,4-dione + proton + Nicotinamide adenine dinucleotide - reduced | cytosol | - | WP_000152563.1 or SESB_RS00365 or WP_000864927.1 or SESB_RS14105 or SESB_RS04860 or SESB_RS03245 | -
IPBET: 3-Isopropylbut-3-enoyl-CoA thioesterase | 3-Isopropylbut-3-enoyl-CoA + Water <-> 3-Isopropylbut-3-enoic acid + Coenzyme A + 2 proton | cytosol | - | WP_000425498.1 or SESB_RS07855 | -
IPOCHCCOAH: 4-Isopropenyl-2-oxy-cyclohexanecarboxyl-CoA Hydrolase | 4-Isopropenyl-2-ketocyclohexane-1-carboxyl-CoA + Water <-> 3-Isopropenylpimelyl-CoA + proton | cytosol | - | SESB_RS18380 | -
KCHCCOAH: 2-Ketocyclohexane-1-carboxyl-CoA Hydrolase | 2-Oxocyclohexane-1-carbonyl-CoA + Water <-> 2 proton + Pimeloyl-CoA | cytosol | - | WP_000425498.1 or SESB_RS07855 | -
MDOCPPT: ATP:5-methyldeoxycytidine-5-phosphate phosphotransferase | ATP + Deoxy-5-methylcytidylate <-> 5-Methyldeoxycytidine diphosphate + ADP | cytosol | - | WP_000224567.1 | -
MSALDOR: 3-Methylsalicylaldehyde: NAD+ Oxidoreductase | Water + 2-Hydroxy-3-methylbenzaldehyde + Nicotinamide adenine dinucleotide <-> 3-Methylsalicylate + 2 proton + Nicotinamide adenine dinucleotide - reduced | cytosol | - | WP_000799940.1 or SESB_RS02550 or WP_001289141.1 | -
NPTHALDOR: 1-Naphthaldehyde: NAD+ Oxidoreductase | 1-Naphthaldehyde + Water + Nicotinamide adenine dinucleotide <-> alpha-Naphthoic acid + 2 proton + Nicotinamide adenine dinucleotide - reduced | cytosol | - | WP_001289141.1 or WP_000799940.1 or SESB_RS02550 | -
NPTHLTOR: 2-Naphthaldehyde: NAD+ Oxidoreductase | 2-Naphthaldehyde + Water + Nicotinamide adenine dinucleotide <-> beta-Naphthoic acid + 2 proton + Nicotinamide adenine dinucleotide - reduced | cytosol | - | WP_000799940.1 or SESB_RS02550 or WP_001289141.1 | -
OHTCOTH: 6-Oxo-2-hydroxy-7-(4-chlorophenyl)-3,8,8-trichloroocta-2E,4E,7E-trienoate hydrolase | 6-Oxo-2-hydroxy-7-(4-chlorophenyl)-3,8,8-trichloroocta-2E,4E,7E- trienoate + Water <-> 2-(4-Chlorophenyl)-3,3-dichloropropenoate + proton + 2-Hydroxy-3-chloropenta-2,4-dienoate | cytosol | - | SESB_RS18380 | -
PCNH: Penicillin hydrolase | Water + Penicillin <-> proton + Penicilloic acid | cytosol | - | SESB_RS15940 | -
PNCLNH: Penicillin G Hydrolase | Water + Penicillin G -> Benzylpenicilloic acid + proton | cytosol | - | SESB_RS15940 | -
POXNH: Paraoxon Hydrolase | Water + Paraoxon <-> 4-nitrophenolate + Diethylphosphoric acid + proton | cytosol | - | SESB_RS12975 or WP_001530701.1 | -
PTHNH: Parathion Hydrolase | Water + Parathion <-> 4-nitrophenolate + Diethylthiophosphoric acid + proton | cytosol | - | WP_001530701.1 or SESB_RS12975 | -
PPDMCOR: 2-phenyl-1,3-propanediol monocarbamate:NAD+ oxidoreductase | 2-Phenyl-1,3-propanediol monocarbamate + Nicotinamide adenine dinucleotide <-> 3-Carbamoyl-2-phenylpropionaldehyde + proton + Nicotinamide adenine dinucleotide - reduced | cytosol | - | WP_000152563.1 or SESB_RS00365 or WP_000864927.1 or SESB_RS14105 or SESB_RS03245 or SESB_RS04860 | -
SOI: Styrene-oxide isomerase | Styrene oxide <-> phenylacetaldehyde | cytosol | - | WP_000558993.1 | -
TCLPOR: trans-3-Chloro-2-propene-1-ol:NAD+ oxidoreductase | Nicotinamide adenine dinucleotide + trans-3-Chloro-2-propene-1-ol <-> proton + Nicotinamide adenine dinucleotide - reduced + trans-3-Chloroallyl aldehyde | cytosol | - | WP_000864927.1 or SESB_RS00365 or WP_000152563.1 or SESB_RS04860 or SESB_RS03245 or SESB_RS14105 | -
TIMNPOR: 6-thioinosine 5-monophosphate:NAD+ oxidoreductase | 6-Thioinosine 5-monophosphate + Water + Nicotinamide adenine dinucleotide <-> 6-Thioxanthine 5-monophosphate + proton + Nicotinamide adenine dinucleotide - reduced | cytosol | - | WP_000944174.1 | -
VMCNPT: ATP:viomycin O-phosphotransferase | ATP + Viomycin <-> ADP + proton + O-Phosphoviomycin | cytosol | - | WP_000002900.1 or SESB_RS20940 | -